ROS detoxification in Staphylococcus aureus M1466
Subsystem of AGORA2 Staphylococcus aureus M1466, a genome-scale metabolic model of Staphylococcus aureus M1466, version 2.01. It holds 3 reactions and 8 genes.

- 2 H+ + 2 superoxide -> Hydrogen peroxide + O2 in the cytosol. Superoxide Dismutase (EC 1.15.1.1), encoded by (I896_RS16390 or I896_RS04595) or (I896_RS04595 or I896_RS16390). KEGG R00275; MetaNetX MNXR104498.
- Hydrogen peroxide + Reduced thioredoxin -> 2 H2O + Oxidized thioredoxin in the cytosol. hydrogen peroxide reductase (thioredoxin) (EC 1.11.1.7), encoded by I896_RS12205 or I896_RS06285 or I896_RS13750 or I896_RS12235 or I896_RS09150. MetaNetX MNXR84323.
- 2 Hydrogen peroxide -> 2 H2O + O2 in the cytosol. Hydrogen-Peroxide:Hydrogen-Peroxide Oxidoreductase Ec:1.11.1.6, encoded by I896_RS15035. MetaNetX MNXR1045.